A KEGG organism pathway
Organism: Hyperthermus butylicus (Prokaryotes > Archaea > Thermoproteota > Hyperthermus)
Derived from the reference map by orthology, which does not show that the pathway is active here.

## Reaction sequence 1
1) Glycerone phosphate <=> D-Glyceraldehyde 3-phosphate. D-Glyceraldehyde 3-phosphate <=> Glycerone phosphate (R01015, EC 5.3.1.1). Catalysed by triosephosphate isomerase (TIM): Hbut_0946.
2) D-Glyceraldehyde 3-phosphate <=> 3-Phospho-D-glyceroyl phosphate. D-Glyceraldehyde 3-phosphate + Orthophosphate + NAD+ <=> 3-Phospho-D-glyceroyl phosphate + NADH + H+ (R01061, EC 1.2.1.59). Catalysed by glyceraldehyde-3-phosphate dehydrogenase (NAD(P)+) (phosphorylating): Hbut_0939. Alternatively: D-Glyceraldehyde 3-phosphate + Orthophosphate + NADP+ <=> 3-Phospho-D-glyceroyl phosphate + NADPH + H+ (R01063, EC 1.2.1.59). Catalysed by glyceraldehyde-3-phosphate dehydrogenase (NAD(P)+) (phosphorylating): Hbut_0939.
3) 3-Phospho-D-glyceroyl phosphate <=> 3-Phospho-D-glycerate. ATP + 3-Phospho-D-glycerate <=> ADP + 3-Phospho-D-glyceroyl phosphate (R01512, EC 2.7.2.3). Catalysed by phosphoglycerate kinase: Hbut_0940.
4) 3-Phospho-D-glycerate <=> 2-Phospho-D-glycerate. 2-Phospho-D-glycerate <=> 3-Phospho-D-glycerate (R01518, EC 5.4.2.12). Catalysed by 2,3-bisphosphoglycerate-independent phosphoglycerate mutase: Hbut_1197.
5) 2-Phospho-D-glycerate <=> Phosphoenolpyruvate. 2-Phospho-D-glycerate <=> Phosphoenolpyruvate + H2O (R00658, EC 4.2.1.11). Catalysed by enolase 1/2/3: Hbut_0911.
6) Phosphoenolpyruvate => Pyruvate. ATP + Pyruvate <=> ADP + Phosphoenolpyruvate (R00200, EC 2.7.1.40). Catalysed by pyruvate kinase: Hbut_0985.

## Reaction sequence 2
1) D-Fructose 6-phosphate <=> D-arabino-Hex-3-ulose 6-phosphate. D-arabino-Hex-3-ulose 6-phosphate <=> D-Fructose 6-phosphate (R05339, EC 5.3.1.27). Catalysed by 6-phospho-3-hexuloisomerase: Hbut_1240.
2) D-arabino-Hex-3-ulose 6-phosphate <=> D-Ribulose 5-phosphate. D-Ribulose 5-phosphate + Formaldehyde <=> D-arabino-Hex-3-ulose 6-phosphate (R05338, EC 4.1.2.43). Catalysed by 3-hexulose-6-phosphate synthase: Hbut_0129.
3) D-Ribulose 5-phosphate <=> D-Ribose 5-phosphate. D-Ribose 5-phosphate <=> D-Ribulose 5-phosphate (R01056, EC 5.3.1.6). Catalysed by ribose 5-phosphate isomerase A: Hbut_1091.

## Reaction sequence 3
1) Carbamoyl phosphate + L-Ornithine => L-Citrulline. Carbamoyl phosphate + L-Ornithine <=> Orthophosphate + L-Citrulline (R01398, EC 2.1.3.3). Catalysed by ornithine carbamoyltransferase: Hbut_1203.
2) L-Citrulline + L-Aspartate => N-(L-Arginino)succinate. ATP + L-Citrulline + L-Aspartate <=> AMP + Diphosphate + N-(L-Arginino)succinate (R01954, EC 6.3.4.5). Catalysed by argininosuccinate synthase: Hbut_0305.
3) N-(L-Arginino)succinate => L-Arginine + Fumarate. N-(L-Arginino)succinate <=> Fumarate + L-Arginine (R01086, EC 4.3.2.1). Catalysed by argininosuccinate lyase: Hbut_0304.

## Reaction sequence 4 (genes listed for only part of it)
1) L-Aspartate => 4-Phospho-L-aspartate. ATP + L-Aspartate <=> ADP + 4-Phospho-L-aspartate (R00480, EC 2.7.2.4). Catalysed by aspartate kinase: Hbut_1547.
2) 4-Phospho-L-aspartate => L-Aspartate 4-semialdehyde. Reaction R02291. No gene is listed for this step.
3) L-Aspartate 4-semialdehyde => L-Homoserine. Reaction R01773 or R01775. No gene is listed for this step.
4) L-Homoserine => O-Phospho-L-homoserine. ATP + L-Homoserine <=> ADP + O-Phospho-L-homoserine (R01771, EC 2.7.1.39). Catalysed by homoserine kinase: Hbut_0816.
5) O-Phospho-L-homoserine => L-Threonine. O-Phospho-L-homoserine + H2O <=> L-Threonine + Orthophosphate (R01466, EC 4.2.3.1). Catalysed by threonine synthase: Hbut_0768, Hbut_1034.

## Further reactions
N-Succinyl-LL-2,6-diaminoheptanedioate => LL-2,6-Diaminoheptanedioate. N-Succinyl-LL-2,6-diaminoheptanedioate + H2O <=> Succinate + LL-2,6-Diaminoheptanedioate (R02734, EC 3.5.1.18). Catalysed by succinyl-diaminopimelate desuccinylase: Hbut_0126, Hbut_1469.
O-Succinyl-L-homoserine => L-Cystathionine. O-Succinyl-L-homoserine + L-Cysteine <=> L-Cystathionine + Succinate (R03260, EC 2.5.1.48). Catalysed by cystathionine gamma-synthase: Hbut_0818.
L-Homocysteine => L-Methionine. 5-Methyltetrahydropteroyltri-L-glutamate + L-Homocysteine <=> Tetrahydropteroyltri-L-glutamate + L-Methionine (R04405, EC 2.1.1.14). Catalysed by 5-methyltetrahydropteroyltriglutamate--homocysteine methyltransferase: Hbut_0723, Hbut_0726.
L-Threonine => 2-Oxobutanoate. L-Threonine <=> 2-Oxobutanoate + Ammonia (R00996, EC 4.3.1.19). Catalysed by threonine dehydratase: Hbut_0216.
L-Methionine => S-Adenosyl-L-methionine. Orthophosphate + Diphosphate + S-Adenosyl-L-methionine <=> ATP + L-Methionine + H2O (R00177, EC 2.5.1.6). Catalysed by S-adenosylmethionine synthetase: Hbut_0083.
D-Fructose 1,6-bisphosphate <=> D-Glyceraldehyde 3-phosphate. D-Fructose 1,6-bisphosphate <=> Glycerone phosphate + D-Glyceraldehyde 3-phosphate (R01068, EC 4.1.2.13). Catalysed by fructose 1,6-bisphosphate aldolase/phosphatase: Hbut_0487.
(S)-1-Pyrroline-5-carboxylate => L-Proline. L-Proline + NADP+ <=> (S)-1-Pyrroline-5-carboxylate + NADPH + H+ (R01251, EC 1.5.1.2). Catalysed by pyrroline-5-carboxylate reductase: Hbut_0328.
O-Phospho-L-serine => L-Serine. O-Phospho-L-serine + H2O <=> L-Serine + Orthophosphate (R00582, EC 3.1.3.3). Catalysed by phosphoserine phosphatase: Hbut_0391.
Phenylpyruvate => L-Phenylalanine. L-Phenylalanine + 2-Oxoglutarate <=> Phenylpyruvate + L-Glutamate (R00694, EC 2.6.1.1, 2.6.1.9). Catalysed by aspartate aminotransferase: Hbut_1044; histidinol-phosphate aminotransferase: Hbut_0488.
3-(4-Hydroxyphenyl)pyruvate => L-Tyrosine. L-Tyrosine + 2-Oxoglutarate <=> 3-(4-Hydroxyphenyl)pyruvate + L-Glutamate (R00734, EC 2.6.1.1, 2.6.1.9). Catalysed by aspartate aminotransferase: Hbut_1044; histidinol-phosphate aminotransferase: Hbut_0488.
O-Acetyl-L-serine + Hydrogen sulfide => L-Cysteine. O-Acetyl-L-serine + Hydrogen sulfide <=> L-Cysteine + Acetate (R00897, EC 2.5.1.47, 2.5.1.65). Catalysed by cysteine synthase: Hbut_0113; cysteine synthase / O-phosphoserine sulfhydrylase / cystathionine beta-synthase: Hbut_1585.
L-Serine + L-Homocysteine => L-Cystathionine. L-Serine + L-Homocysteine <=> L-Cystathionine + H2O (R01290, EC 4.2.1.22). Catalysed by cysteine synthase / O-phosphoserine sulfhydrylase / cystathionine beta-synthase: Hbut_1585.
D-Ribose 5-phosphate => 5-Phospho-alpha-D-ribose 1-diphosphate. ATP + D-Ribose 5-phosphate <=> AMP + 5-Phospho-alpha-D-ribose 1-diphosphate (R01049, EC 2.7.6.1). Catalysed by ribose-phosphate pyrophosphokinase: Hbut_0662.
3-(Imidazol-4-yl)-2-oxopropyl phosphate => L-Histidinol phosphate. L-Histidinol phosphate + 2-Oxoglutarate <=> 3-(Imidazol-4-yl)-2-oxopropyl phosphate + L-Glutamate (R03243, EC 2.6.1.9). Catalysed by histidinol-phosphate aminotransferase: Hbut_0488.
L-Aspartate <=> Oxaloacetate. L-Aspartate + 2-Oxoglutarate <=> Oxaloacetate + L-Glutamate (R00355, EC 2.6.1.1). Catalysed by aspartate aminotransferase: Hbut_1044.
L-Glutamate => L-Glutamine. ATP + L-Glutamate + Ammonia <=> ADP + Orthophosphate + L-Glutamine (R00253, EC 6.3.1.2). Catalysed by glutamine synthetase: Hbut_1195.
L-Glutamine => L-Glutamate. 2 L-Glutamate + NADP+ <=> L-Glutamine + 2-Oxoglutarate + NADPH + H+ (R00114, EC 1.4.1.13). Catalysed by glutamate synthase (NADPH) small chain: Hbut_0495.
Glycine <=> L-Serine. 5,10-Methylenetetrahydrofolate + Glycine + H2O <=> Tetrahydrofolate + L-Serine (R00945, EC 2.1.2.1). Catalysed by glycine hydroxymethyltransferase: Hbut_1252.
L-Serine => Pyruvate. L-Serine <=> Pyruvate + Ammonia (R00220, EC 4.3.1.19). Catalysed by threonine dehydratase: Hbut_0216.
(S)-1-Pyrroline-5-carboxylate => L-Proline. L-Proline + NAD+ <=> (S)-1-Pyrroline-5-carboxylate + NADH + H+ (R01248, EC 1.5.1.2). Catalysed by pyrroline-5-carboxylate reductase: Hbut_0328.
O-Phospho-L-serine => L-Cysteine. O-Phospho-L-serine + Hydrogen sulfide <=> L-Cysteine + Orthophosphate (R07274, EC 2.5.1.47, 2.5.1.65). Catalysed by cysteine synthase: Hbut_0113; cysteine synthase / O-phosphoserine sulfhydrylase / cystathionine beta-synthase: Hbut_1585.

Name of this pathway: Biosynthesis of amino acids - Hyperthermus butylicus
KEGG pathway hbu01230
Class: Pathway map

## Modules complete in this genome
Glycolysis, core module involving three-carbon compounds (M00002)
PRPP biosynthesis, ribose-5P => PRPP (M00005)
Pentose phosphate pathway, archaea, fructose-6P => ribose-5P (M00580)
Arginine biosynthesis, ornithine => arginine (M00844)
